UDP-alpha-D-glucose biosynthesis I in an organism or community that the file does not name
Subsystem of Rectum.out.p_ctg.gfa.seq.fa.len.circular.fa.192 (ParkinsonLab/ChickenGIT_modeling), a genome-scale metabolic model of an organism or community that the file does not name. It holds 5 reactions and 2 genes.

reaction | equation | compartment | EC | gene rule | PMID
alpha-D-Glucose 1-phosphate 1,6-phosphomutase | Glucose-1-phosphate <=> D-glucose-6-phosphate | cytosol | 5.4.2.2, 2.7.5.1 | Rectum_out_p_ctg_gfa_seq_fa_len_circular_558043_559362 | -
D-Ribose 1,5-phosphomutase | Ribose 1-phosphate <=> ribose-5-phosphate | cytosol | 5.4.2.7, 2.7.5.6 | Rectum_out_p_ctg_gfa_seq_fa_len_circular_558043_559362 or Rectum_out_p_ctg_gfa_seq_fa_len_circular_656106_654943 | -
alpha-D-Hexose 1-phosphate 1,6-phosphomutase | alpha-D-Hexose 1-phosphate <=> alpha-D-Hexose 6-phosphate | cytosol | 5.4.2.2, 2.7.5.1 | Rectum_out_p_ctg_gfa_seq_fa_len_circular_558043_559362 | -
alpha-D-glucose 1,6-phosphomutase | Glucose-1-phosphate <=> beta-D-Glucose 6-phosphate | cytosol | 5.4.2.2, 2.7.5.1 | Rectum_out_p_ctg_gfa_seq_fa_len_circular_558043_559362 | -
D-Ribose 1,5-phosphomutase | Ribose 1-phosphate <=> alpha-D-Ribose 5-phosphate | cytosol | 5.4.2.7, 2.7.5.6 | Rectum_out_p_ctg_gfa_seq_fa_len_circular_558043_559362 or Rectum_out_p_ctg_gfa_seq_fa_len_circular_656106_654943 | -